One subsystem of Lactobacillus paracasei subsp. paracasei Lpp14 (Tjmoutinho/Lactobacillus), a genome-scale metabolic model of Lacticaseibacillus paracasei subsp. paracasei Lpp14: 7 reactions and 10 genes.
The model file names no subsystems; reactions are grouped by the subsystem or pathway that their identifiers have in BiGG, VMH, KEGG or MetaCyc, so a group may be only a fragment of its pathway.

1. Shikimate:NADP+ 3-oxidoreductase, EC 1.1.1.25, 1.1.1.282
   NADP + Shikimate <-> NADPH + H+ + 3-Dehydroshikimate  (cytosol)
   Genes: 1256204_._3_._peg_._1487 or 1256204_._3_._peg_._1489 or 1256204_._3_._peg_._1490

2. L-arogenate:2-oxoglutarate aminotransferase, EC 2.6.1.57, 2.6.1.78
   Oxaloacetate + Pretyrosine <-> L-Aspartate + Prephenate  (cytosol)
   Genes: 1256204_._3_._peg_._1535 or 1256204_._3_._peg_._2836

3. N-(5-Phospho-D-ribosyl)anthranilate:pyrophosphate phosphoribosyl-transferase, EC 2.4.2.18
   Anthranilate + PRPP -> PPi + H+ + N-5-phosphoribosyl-anthranilate  (cytosol)
   Genes: 1256204_._3_._peg_._1669

4. N-(5-Phospho-beta-D-ribosyl)anthranilate ketol-isomerase, EC 5.3.1.24
   N-5-phosphoribosyl-anthranilate <-> 1-(2-carboxyphenylamino)-1-deoxyribulose 5-phosphate  (cytosol)
   Genes: 1256204_._3_._peg_._1879

5. 1-(2-Carboxyphenylamino)-1-deoxy-D-ribulose-5-phosphate carboxy-lyase(cyclizing), EC 4.1.1.48
   H+ + 1-(2-carboxyphenylamino)-1-deoxyribulose 5-phosphate -> H2O + CO2 + Indoleglycerol phosphate  (cytosol)
   Genes: 1256204_._3_._peg_._1880

6. (1S,2R)-1-C-(indol-3-yl)glycerol 3-phosphate D-glyceraldehyde-3-phosphate-lyase, EC 4.1.2.8, 4.2.1.20
   Indoleglycerol phosphate <-> Glyceraldehyde3-phosphate + indol  (cytosol)
   Genes: 1256204_._3_._peg_._376 and 1256204_._3_._peg_._377

7. L-serine hydro-lyase (adding indole; L-tryptophan-forming), EC 4.2.1.122, 4.2.1.20
   L-Serine + indol -> H2O + L-Tryptophan  (cytosol)
   Genes: 1256204_._3_._peg_._376 and 1256204_._3_._peg_._377

Genes: 1256204_._3_._peg_._376, 1256204_._3_._peg_._377, 1256204_._3_._peg_._1487, 1256204_._3_._peg_._1489, 1256204_._3_._peg_._1490, 1256204_._3_._peg_._1535, 1256204_._3_._peg_._2836, 1256204_._3_._peg_._1879, 1256204_._3_._peg_._1669, 1256204_._3_._peg_._1880

Subsystem: Phenylalanine, tyrosine and tryptophan biosynthesis